Starch and sucrose metabolism in Limosilactobacillus reuteri
Subsystem of Lactobacillus reuteri strain I49 (Tjmoutinho/Lactobacillus), a genome-scale metabolic model of Limosilactobacillus reuteri. It holds 6 reactions and 5 genes.
The model file names no subsystems; reactions are grouped by the subsystem or pathway that their identifiers have in BiGG, VMH, KEGG or MetaCyc, so a group may be only a fragment of its pathway.

reaction | equation | compartment | EC | gene rule | PMID
rxn01966_c: alpha,alpha-Trehalose:orthophosphate beta-D-glucosyltransferase | Phosphate + TRHL <-> D-Glucose + beta-D-Glucose 1-phosphate | cytosol | 2.4.1.64 | 1598_._258_._peg_._1680 | -
rxn01132_c: Maltose:phosphate 1-beta-D-glucosyltransferase | Phosphate + Maltose <-> D-Glucose + beta-D-Glucose 1-phosphate | cytosol | 2.4.1.8 | 1598_._258_._peg_._1680 | -
rxn05746_c: Maltodextrin glucosidase (maltotriose) | H2O + Amylotriose <-> D-Glucose + Maltose | cytosol | 2.4.1.8, 3.2.1.20 | 1598_._258_._peg_._1708 | -
rxn00022_c: maltose glucohydrolase | H2O + Maltose -> 2 D-Glucose | cytosol | 3.2.1.20 | 1598_._258_._peg_._1708 or 1598_._258_._peg_._685 | -
rxn01967_c: beta-D-Glucose 1-phosphate 1,6-phosphomutase | beta-D-Glucose 1-phosphate <-> beta-D-Glucose 6-phosphate | cytosol | 5.4.2.6 | 1598_._258_._peg_._1681 or 1598_._258_._peg_._1681 | -
rxn00577_c: sucrose:phosphate alpha-D-glucosyltransferase | Phosphate + Sucrose <-> D-Fructose + Glucose-1-phosphate | cytosol | 2.4.1.7 | 1598_._258_._peg_._1184 | -

Genes: 1598_._258_._peg_._1708, 1598_._258_._peg_._685, 1598_._258_._peg_._1680, 1598_._258_._peg_._1681, 1598_._258_._peg_._1184